NaL1_transposed_filled_constrained (YahyaFarooqi/AntiGEM): genome-scale metabolic model of Bacillus subtilis subsp. subtilis str. 168
File NaL1_transposed_filled_constrained.xml in the GitHub repository YahyaFarooqi/AntiGEM.

The model has 353 reactions, 357 metabolites and 361 genes. Metabolites by compartment: cytosol 334, extracellular space 23.
The model file names no subsystems; reactions are grouped by the subsystem or pathway that their identifiers have in BiGG, VMH, KEGG or MetaCyc, so a group may be only a fragment of its pathway.

Subsystems (reactions, genes):
- Nucleotide Salvage Pathway: 30, 26
- Lipids: 28, 21
- Cofactor and Prosthetic Group Biosynthesis: 24, 24
- Exchange and demand reactions: 17, 0
- Membrane Lipid Metabolism: 17, 10
- Cell Envelope Biosynthesis: 17, 18
- Purine and Pyrimidine Biosynthesis: 16, 15
- Valine, leucine, and isoleucine metabolism: 15, 14
- Transport: 13, 26
- Tyrosine, Tryptophan, and Phenylalanine Metabolism: 12, 13
- Arginine and proline metabolism: 11, 16
- Glycolysis / Gluconeogenesis: 10, 14
- Amino acids and related molecules: 10, 10
- Transport, extracellular: 9, 6
- Threonine and Lysine Metabolism: 9, 11
- Cell wall: 9, 13
- Folate Metabolism: 8, 10
- Methionine Metabolism: 7, 6
- Fatty acid synthesis: 7, 9
- Histidine metabolism: 6, 6
- Fatty Acid Degradation: 5, 9
- Citric Acid Cycle: 5, 10
- Alternate Carbon Metabolism: 5, 4
- Pentose phosphate pathway: 5, 4
- Alanine and Aspartate Metabolism: 4, 6
- Glycine and Serine Metabolism: 4, 4
- Nucleotides and nucleic acids: 4, 6
- Membrane bioenergetics: 3, 10
- Valine, leucine and isoleucine degradation: 3, 4
- Pyruvate metabolism: 2, 2
- Coenzymes and prosthetic groups: 2, 2
- Biomass and maintenance functions: 2, 0
- Oxidative Phosphorylation: 2, 12
- Nucleotide Metabolism: 2, 2
- Purine metabolism: 2, 2
- Terpenoid backbone biosynthesis: 2, 0
- Teichoic acid biosynthesis: 2, 3
- Glutamate metabolism: 2, 3
- Glyoxylate and dicarboxylate metabolism: 2, 4
- Anaplerotic Reactions: 2, 2
- Ubiquinone and other terpenoid-quinone biosynthesis: 1, 1
- Methane metabolism: 1, 4
- Fructose and mannose metabolism: 1, 2
- Carbohydrate Metabolism: 1, 1
- Sulfur metabolism: 1, 1
- Alternate Carbon, Butanediol Metabolism: 1, 7
- Purine metabolism (De novo): 1, 2
- Glycerolipid metabolism: 1, 2
- ROS Detoxification: 1, 3
- Cholesterol metabolism: 1, 0
- Folate biosynthesis: 1, 1
- Butanoate metabolism: 1, 0
- Glycerophospholipid metabolism: 1, 1
- Pyrimidine metabolism: 1, 1
- Nucleotides: 1, 1
- Carbohydrates and related molecules: 1, 3
- Phosphate and sulfur: 1, 2
- Aminosugars metabolism: 1, 2

Biomass reaction B subtilis biomass  demand: 0.000367 10-Formyltetrahydrofolate + 0.266902 L-Alanine + 0.00467 AMP + 0.193021 L-Arginine + 0.147987 L-Asparagine + 0.148014 L-Aspartate + 105.053 ATP + 0.003205 Calcium + 5e-06 Cardiolipin B subtilis + 0.000251 CDP + 0.001042 CMP + 0.038902 CTP + 0.05699 L-Cysteine + 0.00011 Diglucosyl 1 2 diacylglycerol + 0.022982 DATP + 0.01738 DCTP + 0.017398 DGTP + 0.022899 DTTP + 0.00345 Iron (Fe3+) + 0.00018 GDP + 0.260335 L-Glutamine + 0.260378 L-Glutamate + 0.408288 Glycine + 0.000503 GMP + 0.003624 Glycerol teichoic acid n45 unlinked unsubstituted + 0.002347 Glycerol teichoic acid n45 unlinked D ala substituted + 0.001819 Glycerol teichoic acid n45 unlinked glucose substituted + 0.062667 GTP + 105 H2O + 0.081739 L-Histidine + 0.269905 L-Isoleucine + 0.706312 Potassium + 0.346445 L-Leucine + 7e-06 Lipoteichoic acid n24 linked glucose substituted + 6e-06 Lipoteichoic acid n24 linked N acetyl D glucosamine + 1.8e-05 Lipoteichoic acid n24 linked D alanine substituted + 1.5e-05 Lipoteichoic acid n24 linked unsubstituted + 0.323093 L-Lysine + 2.2e-05 Lysylphophatidylglycerol + 8.6e-05 Monoglucosyl 1 2 diacylglycerol + 0.113326 L-Methionine + 0.101714 Magnesium + 0.000266 Menaquinol 7 + 0.016164 Nicotinamide adenine dinucleotide + 0.000934 Nicotinamide adenine dinucleotide phosphate + 0.000216 Nicotinamide adenine dinucleotide phosphate - reduced + 0.101817 Peptidoglycan subunit of Bacillus subtilis + 0.000176 Phosphatidylglycerol B subtils + 0.175939 L-Phenylalanine + 0.000918 Diphosphate + 0.160642 L-Proline + 0.00056 Phosphatidylethanolamine B subtilis + 0.216213 L-Serine + 6.6e-05 Triglucosyl 1 2 diacylglycerol + 0.003112 Minor teichoic acid acetylgalactosamine glucose phosphate n30 + 0.186317 L-Threonine + 0.054336 L-Tryptophan + 0.110824 L-Tyrosine + 0.041501 UTP + 0.306734 L-Valine => 104.997 ADP + 105 H+ + 104.986 Phosphate